Cholesterol metabolism in Saccharomyces cerevisiae S288C
Subsystem of Results_151012_glucose_0.25_iMM904_NADcorrected_1127_FTHFLm_YPD (tlawrence3/Tasmanian-Devil), a genome-scale metabolic model of Saccharomyces cerevisiae S288C. It holds 4 reactions and 5 genes.
The model file names no subsystems; reactions are grouped by the subsystem or pathway that their identifiers have in BiGG, VMH, KEGG or MetaCyc, so a group may be only a fragment of its pathway.

reaction | equation | compartment | EC | gene rule | PMID
Farnesyltranstransferase | Farnesyl_diphosphate + Isopentenyl_diphosphate → Geranylgeranyl_diphosphate + Diphosphate | cytosol | 2.5.1.29 | BTS1 | -
Hydroxymethylglutaryl CoA synthase | Coenzyme_A + H + Hydroxymethylglutaryl_CoA ⇌ Acetoacetyl_CoA + Acetyl_CoA + H2O | cytosol | 2.3.3.10 | ERG13 | -
Cytochrome P450 lanosterol 14 alpha demethylase  NADP | 2 H + Lanosterol + 3 Nicotinamide adenine dinucleotide phosphate reduced + 3 O2 → 4 4 dimethylcholesta 8 14 24 trienol + Formate + 4 H2O + 3 Nicotinamide adenine dinucleotide phosphate | cytosol | - | ERG11 and NCP1 | -
Squalene epoxidase  endoplasmic reticular  NADP | H + Nicotinamide adenine dinucleotide phosphate reduced + O2 + Squalene → S Squalene 2 3 epoxide + H2O + Nicotinamide adenine dinucleotide phosphate | endoplasmic reticulum | 1.14.13.132, 1.14.14.17, 1.14.99.7 | ERG1 and NCP1 | -

Genes: BTS1, ERG13, ERG11, NCP1, ERG1